Path2Models BMID000000140826: Pyruvate metabolism
Organism: Halothiobacillus neapolitanus (strain ATCC 23641 / c2)
31 reactions and 39 genes.
The model assigns no subsystems; reactions are grouped by the KEGG pathway of their KEGG reaction, so a group may be only a fragment of its pathway. Arrows are two-way because the pipeline did not curate directions.

reaction | equation | compartment | EC | gene rule | PMID
(R)-S-Lactoylglutathione methylglyoxal-lyase (isomerizing) | methylglyoxal + glutathione <-> (R)-S-lactoylglutathionate(1-) | intracellular | 4.4.1.5 | Hneap_1510 or MetaCyc_GIVV_1556_MONOMER | -
(R)-S-Lactoylglutathione hydrolase | H(+) + (R)-lactate + glutathione <-> (R)-S-lactoylglutathionate(1-) + H2O | intracellular | 3.1.2.6 | Hneap_0297 or Hneap_1572 or MetaCyc_GIVV_299_MONOMER or MetaCyc_GIVV_1618_MONOMER | -
Acetyl-CoA:carbon-dioxide ligase (ADP-forming) | H(+) + malonyl-CoA(5-) + ADP + phosphate <-> acetyl-CoA(4-) + ATP + bicarbonate | intracellular | 6.4.1.2 | Hneap_1135 or Hneap_1157 or Hneap_1370 or Hneap_1371 | -
acetyl-CoA:enzyme N6-(dihydrolipoyl)lysine S-acetyltransferase | dihydrolipoylprotein + acetyl-CoA(4-) <-> CoA + [Dihydrolipoyllysine-residue acetyltransferase] S-acetyldihydrolipoyllysine | intracellular | 2.3.1.12 | Hneap_1553 or Hneap_1552 or Hneap_1554 | -
R03270 | H(+) + [Dihydrolipoyllysine-residue acetyltransferase] S-acetyldihydrolipoyllysine + Thiamine diphosphate <-> 2-Hydroxyethyl-ThPP + Enzyme N6-(lipoyl)lysine | intracellular | 1.2.4.1 | Hneap_1552 or Hneap_1553 or Hneap_1554 | -
pyruvate:thiamin diphosphate acetaldehydetransferase (decarboxylating) | H(+) + H(+) + pyruvate + Thiamine diphosphate <-> CO(2) + 2-Hydroxyethyl-ThPP | intracellular | 1.2.4.1, 2.2.1.6, 4.1.1.1 | Hneap_1552 or Hneap_1901 or Hneap_1902 or Hneap_1553 or Hneap_1554 | -
phosphate:oxaloacetate carboxy-lyase (adding phosphate;phosphoenolpyruvate-forming) | H(+) + oxaloacetate + phosphate <-> CO(2) + H2O + phosphoenolpyruvate | intracellular | 4.1.1.31 | Hneap_0998 | -
(S)-Malate:NADP+ oxidoreductase(oxaloacetate-decarboxylating) | CO(2) + pyruvate + NADPH <-> NADP(+) + (S)-malate | intracellular | 1.1.1.38, 1.1.1.39, 1.1.1.40, 4.1.1.3 | Hneap_2058 or MetaCyc_GIVV_2105_MONOMER | -
(S)-malate hydro-lyase (fumarate-forming) | H2O + fumarate(2-) <-> (S)-malate | intracellular | 4.2.1.2 | Hneap_1441 or MetaCyc_GIVV_1486_MONOMER | -
(S)-malate:NAD+ oxidoreductase (decarboxylating) | NAD(+) + (S)-malate <-> NADH(2-) + CO(2) + pyruvate | intracellular | 1.1.1.38, 1.1.1.39, 1.1.1.40, 4.1.1.3 | Hneap_2058 or MetaCyc_GIVV_2105_MONOMER | -
pyruvate:ferredoxin 2-oxidoreductase (CoA-acetylating) | H(+) + CO(2) + reduced ferredoxin + acetyl-CoA(4-) <-> CoA + oxidized ferredoxin + pyruvate | intracellular | 1.2.7.-, 1.2.7.1 | Hneap_1552 or Hneap_1553 or Hneap_1554 | -
ATP:pyruvate 2-O-phosphotransferase | pyruvate + ATP <-> H(+) + ADP + phosphoenolpyruvate | intracellular | 2.7.1.40 | Hneap_0406 or Hneap_2190 or Hneap_1363 or MetaCyc_GIVV_415_MONOMER | -
ATP:pyruvate,water phosphotransferase | H2O + pyruvate + ATP <-> 2 H(+) + AMP + phosphoenolpyruvate + phosphate | intracellular | 2.7.9.2 | Hneap_1363 or Hneap_0406 or MetaCyc_GIVV_1407_MONOMER | -
NTP:pyruvate O2-phosphotransferase | pyruvate + ribonucleoside triphosphate <-> ribonucleoside diphosphate + phosphoenolpyruvate | intracellular | 2.7.1.40 | Hneap_0406 or Hneap_1363 | -
ATP:oxaloacetate carboxy-lyase (transphosphorylating;phosphoenolpyruvate-forming) | CO(2) + ADP + phosphoenolpyruvate <-> ATP + oxaloacetate | intracellular | 4.1.1.49 | Hneap_0998 | -
GTP:oxaloacetate carboxy-lyase (adding GTP;phosphoenolpyruvate-forming) | H(+) + oxaloacetate + GTP <-> CO(2) + GDP(2-) + phosphoenolpyruvate | intracellular | 4.1.1.32 | Hneap_0998 | -
ITP:oxaloacetate carboxy-lyase (adding ITP; phosphoenolpyruvate-forming) | H(+) + CO(2) + phosphoenolpyruvate + IDP <-> ITP(3-) + oxaloacetate | intracellular | 4.1.1.32, 4.1.1.49 | Hneap_0998 | -
(S)-malate:NAD+ oxidoreductase | H(+) + NADH(2-) + oxaloacetate <-> NAD(+) + (S)-malate | intracellular | 1.1.1.299, 1.1.1.37, 1.1.1.38 | - | -
enzyme N6-(dihydrolipoyl)lysine:NAD+ oxidoreductase | H(+) + NADH(2-) + Enzyme N6-(lipoyl)lysine <-> dihydrolipoylprotein + NAD(+) | intracellular | 1.8.1.4 | Hneap_1554 or Hneap_1552 or Hneap_1553 | -
(R)-Lactate:NAD+ oxidoreductase | H(+) + NADH(2-) + pyruvate <-> (R)-lactate + NAD(+) | intracellular | 1.1.1.28 | Hneap_0071 or Hneap_0673 or Hneap_2252 or MetaCyc_GIVV_71_MONOMER | -
(S)-Lactate:NAD+ oxidoreductase | H(+) + NADH(2-) + pyruvate <-> (S)-lactate + NAD(+) | intracellular | 1.1.1.27 | - | -
Acetaldehyde:NAD+ oxidoreductase | H2O + acetaldehyde + NAD(+) <-> 2 H(+) + NADH(2-) + acetate | intracellular | 1.17.1.4, 1.2.1.18, 1.2.1.19, 1.2.1.21, 1.2.1.22, 1.2.1.24, 1.2.1.28, 1.2.1.3, 1.2.1.31, 1.2.1.32, 1.2.1.36, 1.2.1.39, 1.2.1.41, 1.2.1.46, 1.2.1.47, 1.2.1.48, 1.2.1.5, 1.2.1.69, 1.2.1.8, 1.5.1.12 | MetaCyc_GIVV_2254_MONOMER | -
ATP:acetate adenylyltransferase | H(+) + acetate + ATP <-> diphosphate(3-) + acetyl AMP | intracellular | 6.2.1.1 | Hneap_2041 | -
acetyl adenylate:CoA acetyltransferase | H(+) + AMP + acetyl-CoA(4-) <-> CoA + acetyl AMP | intracellular | 6.2.1.1 | Hneap_2041 | -
Acetate:CoA ligase (ADP-forming) | CoA + acetate + ATP <-> acetyl-CoA(4-) + ADP + phosphate | intracellular | 6.2.1.13 | Hneap_2041 | -
acetyl-CoA:3-methyl-2-oxobutanoate C-acetyltransferase (thioester-hydrolysing, carboxymethyl-forming) | H2O + acetyl-CoA(4-) + 3-methyl-2-oxobutanoate <-> H(+) + CoA + (2S)-2-isopropylmalate(2-) | intracellular | 2.3.3.13, 4.1.3.12 | Hneap_1576 or MetaCyc_GIVV_1622_MONOMER | -
Acetyl-CoA:formate C-acetyltransferase | CoA + pyruvate <-> acetyl-CoA(4-) + formate | intracellular | 1.97.1.4, 2.3.1.54 | Hneap_1552 or Hneap_1553 or Hneap_1554 | -
acetyl-CoA:phosphate acetyltransferase | CoA + acetyl phosphate(2-) <-> acetyl-CoA(4-) + phosphate | intracellular | 2.3.1.8 | MetaCyc_GIVV_977_MONOMER | -
acetaldehyde:NAD+ oxidoreductase (CoA-acetylating) | H(+) + NADH(2-) + acetyl-CoA(4-) <-> CoA + acetaldehyde + NAD(+) | intracellular | 1.2.1.10 | MetaCyc_GIVV_2254_MONOMER | -
ATP:acetate phosphotransferase | acetyl phosphate(2-) + ADP <-> acetate + ATP | intracellular | 2.7.2.1, 2.7.2.15 | MetaCyc_GIVV_1975_MONOMER | -
Succinate:ubiquinone oxidoreductase | succinate(2-) + Ubiquinone <-> Ubiquinol + fumarate(2-) | intracellular | 1.3.5.1 | Hneap_2361 or Hneap_2362 or Hneap_2363 or Hneap_2364 | -